A KEGG organism pathway
Organism: Flavobacterium sp. CLA17 (Prokaryotes > Bacteria > Bacteroidota > Flavobacterium)
Genes are placed on KEGG's reference pathway by orthology. The organism may not use every step.
Only part of this genome's gene assignments is listed here.

Genes:
  ffs (HAV12_008045): signal recognition particle 4.5S RNA [K01983]
  secA (HAV12_006000): preprotein translocase subunit SecA [K03070; EC 7.4.2.8]
  secE (HAV12_018860): preprotein translocase subunit SecE [K03073]
  secG (HAV12_019685): preprotein translocase subunit SecG [K03075]
  secY (HAV12_004010): preprotein translocase subunit SecY [K03076]
  lepB (HAV12_004860): signal peptidase I [K03100; EC 3.4.21.89]
  lepB (HAV12_009880): signal peptidase I [K03100; EC 3.4.21.89]
  ffh (HAV12_004650): signal recognition particle subunit SRP54 [K03106; EC 3.6.5.4]
  ftsY (HAV12_006115): fused signal recognition particle receptor [K03110]
  HAV12_019995: twin-arginine translocase TatA/TatE family subunit [K03116]
  tatC (HAV12_004455): sec-independent protein translocase protein TatC [K03118]
  yajC (HAV12_017785): preprotein translocase subunit YajC [K03210]
  yidC (HAV12_016930): YidC/Oxa1 family membrane protein insertase [K03217]
  secDF (HAV12_017480): SecD/SecF fusion protein [K12257]

This pathway is Protein export - Flavobacterium sp. CLA17.
KEGG pathway flav03060
Class: Genetic Information Processing > Folding, sorting and degradation

The protein export is the active transport of proteins from the cytoplasm to the exterior of the cell, or to the periplasmic compartment in Gram-negative bacteria. The sec dependent pathway is the general protein export system that transports newly synthesized proteins into or across the cell membrane. The translocation channel is formed from a conserved trimeric membrane protein complex, called the Sec61/SecY complex. The twin-arginine translocation (Tat) pathway is another protein transport system that transports folded proteins in bacteria, archaea, and chloroplasts. Many Tat systems comprise three functionally different membrane proteins, TatA, TatB, and TatC, but TatA and TatE seem to have overlapping functions, with TatA having by far the more important role.
